Generated by homology with MetaCyc database (JunGeng/Microbiota-D3): L-ornithine biosynthesis II
Organism: Coprococcus eutactus ATCC 27759
3 reactions and 3 genes.

1. ornithine aminotransferase;ornithine delta-transaminase;ornithine delta-aminotransferase;ornithine-delta-aminotransferase (ORNITHINE-GLU-AMINOTRANSFERASE-RXN), EC 2.6.1.13
   2-oxoglutarate + L-ornithine <-> L-glutamate + L-glutamate-5-semialdehyde  (system)
   Genes: NQ536_RS04615

2. glutamate 5-kinase;gamma-glutamyl kinase (GLUTKIN-RXN), EC 2.7.2.11
   ATP + L-glutamate -> ADP + gamma-L-glutamyl 5-phosphate  (system)
   Genes: NQ536_RS10780 or proB

3. glutamate-5-semialdehyde dehydrogenase;gamma-glutamyl phosphate reductase (GLUTSEMIALDEHYDROG-RXN), EC 1.2.1.41
   gamma-L-glutamyl 5-phosphate + NADPH + H+ -> L-glutamate-5-semialdehyde + NADP+ + phosphate  (system)
   Genes: NQ536_RS10780